A KEGG organism pathway
Organism: Mannheimia pernigra ZY170218 (Prokaryotes > Bacteria > other Gammaproteobacteria > Mannheimia)
Derived from the reference map by orthology, which does not show that the pathway is active here.
Only part of this genome's gene assignments is listed here.

[Reaction sequence 1]
(1) L-Aspartate => 4-Phospho-L-aspartate. ATP + L-Aspartate <=> ADP + 4-Phospho-L-aspartate (R00480, EC 2.7.2.4). Catalysed by aspartate kinase: lysC (GM695_07085); bifunctional aspartokinase / homoserine dehydrogenase 1: thrA (GM695_10095).
(2) 4-Phospho-L-aspartate => L-Aspartate 4-semialdehyde. L-Aspartate 4-semialdehyde + Orthophosphate + NADP+ <=> 4-Phospho-L-aspartate + NADPH + H+ (R02291, EC 1.2.1.11). Catalysed by aspartate-semialdehyde dehydrogenase: asd (GM695_05090).
(3) L-Aspartate 4-semialdehyde <=> L-Homoserine. L-Homoserine + NAD+ <=> L-Aspartate 4-semialdehyde + NADH + H+ (R01773, EC 1.1.1.3). Catalysed by bifunctional aspartokinase / homoserine dehydrogenase 1: thrA. Alternatively: L-Homoserine + NADP+ <=> L-Aspartate 4-semialdehyde + NADPH + H+ (R01775, EC 1.1.1.3). Catalysed by bifunctional aspartokinase / homoserine dehydrogenase 1: thrA.
(4) L-Homoserine => O-Phospho-L-homoserine. ATP + L-Homoserine <=> ADP + O-Phospho-L-homoserine (R01771, EC 2.7.1.39). Catalysed by homoserine kinase: thrB (GM695_10100).
(5) O-Phospho-L-homoserine => L-Threonine. O-Phospho-L-homoserine + H2O <=> L-Threonine + Orthophosphate (R01466, EC 4.2.3.1). Catalysed by threonine synthase: thrC (GM695_03360).

[Reaction sequence 2]
(1) 3-Phospho-D-glycerate <=> 3-Phosphonooxypyruvate. 3-Phospho-D-glycerate + NAD+ <=> 3-Phosphonooxypyruvate + NADH + H+ (R01513, EC 1.1.1.95). Catalysed by D-3-phosphoglycerate dehydrogenase / 2-oxoglutarate reductase: serA (GM695_00445).
(2) 3-Phosphonooxypyruvate <=> O-Phospho-L-serine. O-Phospho-L-serine + 2-Oxoglutarate <=> 3-Phosphonooxypyruvate + L-Glutamate (R04173, EC 2.6.1.52). Catalysed by phosphoserine aminotransferase: serC (GM695_07695).
(3) O-Phospho-L-serine => L-Serine. O-Phospho-L-serine + H2O <=> L-Serine + Orthophosphate (R00582, EC 3.1.3.3). Catalysed by phosphoserine phosphatase: serB (GM695_10560).

[Further reactions]
L-Aspartate 4-semialdehyde => L-2,4-Diaminobutanoate. L-Glutamate + L-Aspartate 4-semialdehyde <=> 2-Oxoglutarate + L-2,4-Diaminobutanoate (R06977, EC 2.6.1.76). Catalysed by diaminobutyrate-2-oxoglutarate transaminase: GM695_00910.
Glycine <=> L-Serine. 5,10-Methylenetetrahydrofolate + Glycine + H2O <=> Tetrahydrofolate + L-Serine (R00945, EC 2.1.2.1). Catalysed by glycine hydroxymethyltransferase: GM695_04685.
L-Serine => Pyruvate. L-Serine <=> Pyruvate + Ammonia (R00220, EC 4.3.1.19). Catalysed by threonine dehydratase: ilvA (GM695_00460).
Dihydrolipoylprotein => Lipoylprotein. Dihydrolipoylprotein + NAD+ <=> Lipoylprotein + NADH + H+ (R03815, EC 1.8.1.4). Catalysed by dihydrolipoyl dehydrogenase: lpdA (GM695_09835).
L-2,4-Diaminobutanoate => 1,3-Diaminopropane. L-2,4-Diaminobutanoate <=> 1,3-Diaminopropane + CO2 (R07650, EC 4.1.1.86). Catalysed by L-2,4-diaminobutyrate decarboxylase: GM695_00895.
L-Allothreonine => L-2-Amino-3-oxobutanoic acid. L-Allothreonine + NADP+ <=> L-2-Amino-3-oxobutanoic acid + NADPH + H+ (R10851, EC 1.1.1.381). Catalysed by 3-hydroxy acid dehydrogenase / malonic semialdehyde reductase: GM695_06830.
L-Threonine => 2-Oxobutanoate. L-Threonine <=> 2-Oxobutanoate + Ammonia (R00996, EC 4.3.1.19). Catalysed by threonine dehydratase: ilvA.
L-Serine <=> D-Serine (R00589, EC 5.1.1.10). Catalysed by amino-acid racemase: GM695_03855.
L-Serine => Phosphatidylserine. CDP-diacylglycerol + L-Serine <=> CMP + Phosphatidylserine (R01800, EC 2.7.8.8). Catalysed by CDP-diacylglycerol---serine O-phosphatidyltransferase: pssA (GM695_00345).
L-Serine => L-Tryptophan. L-Serine + Indoleglycerol phosphate <=> L-Tryptophan + D-Glyceraldehyde 3-phosphate + H2O (R02722, EC 4.2.1.20). Catalysed by tryptophan synthase alpha chain: trpA (GM695_06840); tryptophan synthase beta chain: trpB (GM695_06835).
D-Glycerate => 2-Phospho-D-glycerate. D-Glycerate + ATP <=> 2-Phospho-D-glycerate + ADP (R08572, EC 2.7.1.165). Catalysed by glycerate 2-kinase: GM695_02775.
2-Phospho-D-glycerate <=> 3-Phospho-D-glycerate (R01518, EC 5.4.2.11). Catalysed by 2,3-bisphosphoglycerate-dependent phosphoglycerate mutase: GM695_08015.

Name of this pathway: Glycine, serine and threonine metabolism - Mannheimia pernigra ZY170218
KEGG pathway mann00260
Class: Metabolism > Amino acid metabolism

[Modules complete in this genome]
Serine biosynthesis, glycerate-3P => serine (M00020)
Threonine biosynthesis, aspartate => homoserine => threonine (M00018)
